Retinol metabolism in Streptomyces leeuwenhoekii
Subsystem of 1437453.6 (emmamglass/ProbioticsAndWomensHealth), a genome-scale metabolic model of Streptomyces leeuwenhoekii. It holds 3 reactions and 10 genes.
The model file names no subsystems; reactions are grouped by the subsystem or pathway that their identifiers have in BiGG, VMH, KEGG or MetaCyc, so a group may be only a fragment of its pathway.
Identifiers like cthd:CDO33_11240 are KEGG genes, often of other species, which seem to stand in for this genome's matching genes.

1. Retinol Dehydrogenase, EC 1.1.1.1, 1.1.1.105
   Retinol + NAD <-> Retinal + NADH + H+  (cytosol)
   Genes: cthd:CDO33_11240 or ret:RHE_CH00460 or sle:sle_65540 or sle:sle_54110 or msm:MSMEG_6616 or esi:Exig_1536 or sma:SAVERM_5335 or lbj:LBJ_2359 or mdx:BTO20_12475

2. Retinol: Nadp+ Oxidoreductase, EC 1.1.1.-, 1.1.1.300
   NADP + Retinol <-> NADPH + H+ + Retinal  (cytosol)
   Genes: mche:BB28_17475

3. rxn11894, EC 1.1.1.-
   9-cis-Retinol + NADP <-> 9-cis-Retinal + NADPH + H+  (cytosol)
   Genes: mche:BB28_17475

Genes: cthd:CDO33_11240, ret:RHE_CH00460, sle:sle_65540, sle:sle_54110, msm:MSMEG_6616, esi:Exig_1536, sma:SAVERM_5335, lbj:LBJ_2359, mdx:BTO20_12475, mche:BB28_17475